Fatty acid oxidation in Homo sapiens (part 1 of 3)
Subsystem of Generic genome-scale metabolic model of Homo sapiens (QuantitativeBiology/ai-hackathon-humangem), a genome-scale metabolic model of Homo sapiens. It holds 437 reactions and 70 genes.

1. Transport into the Mitochondria (Carnitine)
   docosatetraenoylcarnitine [cytosol] ⇌ docosatetraenoylcarnitine [mitochondria]
   Genes: SLC25A20

2. Aldehyde Dehydrogenase (Pristanal, NAD), EC 1.2.1.-
   2(S)-pristanal + H2O + NAD+ → 2 H+ + NADH + (2S)-pristanic acid  (cytosol)
   Genes: ALDH3A2
   Evidence: PMID 11591435, 8528251

3. fatty-acid-CoA ligase, EC 6.2.1.3
   ATP + CoA + (2S)-pristanic acid → AMP + PPi + pristanoyl-CoA  (cytosol)
   Genes: SLC27A2
   Evidence: PMID 11591435

4. Transport into the Mitochondria (Carnitine)
   eicosanoylcarnitine [cytosol] ⇌ eicosanoylcarnitine [mitochondria]
   Genes: SLC25A20

5. C160 Transport into the Mitochondria
   L-palmitoylcarnitine [cytosol] ⇌ L-palmitoylcarnitine [mitochondria]
   Genes: SLC25A20
   Evidence: PMID 14598172

6. C161 Transport into the Mitochondria, EC 2.3.1.21
   palmitoleoyl-carnitine [cytosol] ⇌ palmitoleoyl-carnitine [mitochondria]
   Genes: SLC25A20

7. C180 Transport into the Mitochondria
   stearoylcarnitine [cytosol] ⇌ stearoylcarnitine [mitochondria]
   Genes: SLC25A20
   Evidence: PMID 14598172

8. Arachidonic Acid Transport into the Mitochondria
   arachidonyl-carnitine [cytosol] ⇌ arachidonyl-carnitine [mitochondria]
   Genes: SLC25A20
   Evidence: PMID 14598172

9. C226 Transport into the Mitochondria
   docosahexaenoylcarnitine [cytosol] ⇌ docosahexaenoylcarnitine [mitochondria]
   Evidence: PMID 14598172

10. Transport into the Mitochondria (Carnitine)
   (7Z,10Z,13Z,16Z,19Z)-docosapentaenoylcarnitine [cytosol] ⇌ (7Z,10Z,13Z,16Z,19Z)-docosapentaenoylcarnitine [mitochondria]
   Genes: SLC25A20

11. Transport into the Mitochondria (Carnitine), EC 3.5.4.12
   (4Z,7Z,10Z,13Z,16Z)-docosapentaenoylcarnitine [cytosol] ⇌ (4Z,7Z,10Z,13Z,16Z)-docosapentaenoylcarnitine [mitochondria]
   Genes: SLC25A20

12. Transport into the Mitochondria (Carnitine)
   eicosatrienoylcarnitine [cytosol] ⇌ eicosatrienoylcarnitine [mitochondria]
   Genes: SLC25A20

13. Transport of 2, 6 Dimethylheptanoyl Carnitine, Mitochondrial, EC 2.5.1.1
   2,6-dimethylheptanoyl-carnitine [cytosol] ⇌ 2,6-dimethylheptanoyl-carnitine [mitochondria]

14. 4, 8 Dimethylnonanoyl Carnitine Transport, Mitochondrial, EC 2.3.1.21
   4,8-dimethylnonanoylcarnitine [cytosol] ⇌ 4,8-dimethylnonanoylcarnitine [mitochondria]
   Evidence: PMID 9299016, 9819701

15. Transport of 8Z,11Z,14Z,17Z-Eicosatetraenoylcarnitine, Mitochondrial
   (8Z,11Z,14Z,17Z)-eicosatetraenoylcarnitine [cytosol] ⇌ (8Z,11Z,14Z,17Z)-eicosatetraenoylcarnitine [mitochondria]
   Genes: SLC25A20

16. Fatty-Acyl-Acp Hydrolase, EC 3.1.2.14
   H2O + cis-tetradec-7-enoyl-[ACP] (N-C14:1) ⇌ (9E)-tetradecenoic acid + [ACP] + H+  (cytosol)
   Genes: OLAH
   Evidence: PMID 9159116

17. Fatty-Acyl-Acp Hydrolase, EC 3.1.2.14
   H2O + cis-hexadec-9-enoyl-[ACP] (N-C16:1) ⇌ [ACP] + H+ + palmitolate  (cytosol)
   Genes: OLAH
   Evidence: PMID 9159116

18. Fatty-Acyl-Acp Hydrolase, EC 3.1.2.14
   H2O + Octadecanoyl-ACP (N-C18:0ACP) ⇌ [ACP] + H+ + stearate  (cytosol)
   Genes: OLAH
   Evidence: PMID 9159116

19. Fatty-Acyl-Acp Hydrolase, EC 3.1.2.14
   H2O + cis-octadec-11-enoyl-[ACP] (N-C18:1) ⇌ [ACP] + H+ + oleate  (cytosol)
   Genes: OLAH
   Evidence: PMID 9159116

20. Fatty-Acyl-Acp Hydrolase, EC 3.1.2.14
   H2O + linoleic acid ACP (all cis) ⇌ [ACP] + H+ + linoleate  (cytosol)
   Evidence: PMID 9159116

21. Fatty-Acyl-Acp Hydrolase, EC 3.1.2.14
   H2O + linoelaidic acid ACP (all trans) ⇌ (6Z,9Z)-octadecadienoic acid + [ACP] + H+  (cytosol)
   Evidence: PMID 9159116

22. Fatty-Acyl-Acp Hydrolase, EC 3.1.2.14
   H2O + Octadecynoyl-ACP (N-C18:2ACP) ⇌ [ACP] + H+ + linoleate  (cytosol)
   Genes: OLAH
   Evidence: PMID 9159116

23. Long-Chain-Fatty-Acid-Coa Ligase, EC 6.2.1.3
   ATP + CoA + palmitolate → (2E)-hexadecenoyl-CoA + AMP + PPi  (cytosol)
   Genes: ACSL4 or ACSL3 or ACSBG2 or SLC27A2 or ACSL1 or ACSL6 or ACSL5
   Evidence: PMID 8584017

24. Carnitine O-Palmitoyltransferase, EC 2.3.1.21
   (2E)-hexadecenoyl-CoA + L-carnitine ⇌ CoA + hexadecenoylcarnitine(9)  (cytosol)
   Genes: CPT1A or CPT1C or CPT1B

25. C161 Transport into the Mitochondria, EC 2.3.1.21
   hexadecenoylcarnitine(9) [cytosol] ⇌ hexadecenoylcarnitine(9) [mitochondria]
   Genes: SLC25A20

26. C161 Transport into the Mitochondria, EC 2.3.1.21
   CoA + hexadecenoylcarnitine(9) ⇌ (2E)-hexadecenoyl-CoA + L-carnitine  (mitochondria)
   Genes: CPT2

27. Beta Oxidation Fatty Acid, EC 4.2.1.74
   (2E)-hexadecenoyl-CoA + 4 CoA + 3 FAD + 4 H2O + 4 NAD+ → 4 acetyl-CoA + 3 FADH2 + 4 H+ + 4 NADH + octanoyl-CoA  (mitochondria)
   Genes: ACADM or ACADS

28. acetyl-CoA C-acyltransferase, EC 2.3.1.16
   CoA + 3-oxo-cis-8-tetradecenoyl-CoA ⇌ acetyl-CoA + cis-6-dodecenoyl-CoA  (mitochondria)
   Genes: HADHA or HADHB or ACAA2
   Evidence: PMID 10407780, 7775433

29. acyl-CoA oxidase, EC 1.3.3.6
   O2 + cis-6-dodecenoyl-CoA → H2O2 + trans,cis-lauro-2,6-dienoyl-CoA  (mitochondria)
   Genes: ACADVL or ACADL
   Evidence: PMID 11356164, 7775433

30. trans-oct-2-enoyl-CoA reductase, EC 1.3.1.38
   NADP+ + octanoyl-CoA ⇌ (2E)-octenoyl-CoA + H+ + NADPH  (mitochondria)
   Genes: MECR
   Evidence: PMID 12654921

31. trans-hexadec-2-enoyl-CoA reductase, EC 1.3.1.38
   NADP+ + palmitoyl-CoA ⇌ (2E)-hexadecenoyl-CoA + H+ + NADPH  (mitochondria)
   Genes: MECR
   Evidence: PMID 12654921

32. Transport of octadecenoyl-CoA into Mitochondrial Matrix, EC 2.3.1.21
   CoA + octadecenoylcarnitine(5) ⇌ L-carnitine + oleoyl-CoA  (mitochondria)
   Genes: CPT2
   Evidence: PMID 1528846, 1988962

33. Carnitine Transferase, EC 2.6.1.1
   (9E)-octadecenoylcarnitine + CoA ⇌ (2E)-octadecenoyl-CoA + L-carnitine  (mitochondria)
   Genes: CPT2

34. Carnitine Transferase, EC 2.3.1.21
   CoA + hexacosanoylcarnitine ⇌ hexacosanoyl-CoA + L-carnitine  (mitochondria)
   Genes: CPT2

35. Transport into the Mitochondria (Carnitine), EC 2.3.1.21
   CoA + tetracosanoylcarnitine ⇌ L-carnitine + tetracosanoyl-CoA  (mitochondria)
   Genes: CPT2

36. Carnitine Transferase, EC 2.3.1.21
   CoA + Alpha-Linolenyl Carnitine ⇌ L-carnitine + linolenoyl-CoA  (mitochondria)
   Genes: CPT2

37. Carnitine Transferase, EC 2.1.1.28
   (15Z)-tetracosenoylcarnitine + CoA ⇌ (15Z)-tetracosenoyl-CoA + L-carnitine  (mitochondria)
   Genes: CPT2

38. Carnitine Transferase, EC 2.3.1.21
   (9Z,12Z,15Z,18Z,21Z)-tetracosapentaenoylcarnitine + CoA ⇌ (9Z,12Z,15Z,18Z,21Z)-tetracosapentaenoyl-CoA + L-carnitine  (mitochondria)
   Genes: CPT2

39. Carnitine Transferase, EC 2.3.1.21
   (6Z,9Z,12Z,15Z,18Z)-tetracosapentaenoylcarnitine + CoA ⇌ (6Z,9Z,12Z,15Z,18Z)-tetracosapentaenoyl-CoA + L-carnitine  (mitochondria)
   Genes: CPT2

40. Carnitine Transferase, EC 3.6.1.15
   (9Z,12Z,15Z,18Z)-tetracosatetraenoylcarnitine + CoA ⇌ (9Z,12Z,15Z,18Z)-tetracosatetraenoyl-CoA + L-carnitine  (mitochondria)
   Genes: CPT2

41. Active Transport
   L-carnitine [mitochondria] + propanoyl-CoA [cytosol] ⇌ L-carnitine [cytosol] + propanoyl-CoA [mitochondria]
   Evidence: PMID 12133002, 4475632, 5810070

42. Transport of octadecenoyl-CoA into Mitochondrial Matrix, EC 2.3.1.21
   L-carnitine + oleoyl-CoA ⇌ CoA + octadecenoylcarnitine(5)  (cytosol)
   Genes: CPT1A or CPT1C or CPT1B
   Evidence: PMID 1988962

43. C181 Transport into the Mitochondria, EC 2.3.1.21
   octadecenoylcarnitine(5) [cytosol] ⇌ octadecenoylcarnitine(5) [mitochondria]
   Genes: SLC25A20
   Evidence: PMID 14598172

44. Carnitine O-Palmitoyltransferase, EC 2.3.1.21
   (2E)-octadecenoyl-CoA + L-carnitine ⇌ (9E)-octadecenoylcarnitine + CoA  (cytosol)
   Genes: CPT1A or CPT1C or CPT1B

45. Transport of (9E)-Octadecenoylcarnitine, Mitochondrial, EC 2.3.1.21
   (9E)-octadecenoylcarnitine [cytosol] ⇌ (9E)-octadecenoylcarnitine [mitochondria]
   Genes: SLC25A20

46. Carnitine O-Palmitoyltransferase, EC 2.3.1.21
   L-carnitine + linolenoyl-CoA ⇌ CoA + Alpha-Linolenyl Carnitine  (cytosol)
   Genes: CPT1A or CPT1B

47. Transport into the Mitochondria (Carnitine)
   Alpha-Linolenyl Carnitine [cytosol] ⇌ Alpha-Linolenyl Carnitine [mitochondria]
   Genes: SLC25A20

48. Production of Decanoylcarnitine, EC 2.3.1.21
   decanoyl-CoA + L-carnitine ⇌ CoA + Decanoyl Carnitine  (cytosol)
   Genes: CPT1A or CPT1B
   Evidence: PMID 18767270, 18075239

49. Production of Decenoylcarnitine, EC 2.3.1.21
   L-carnitine + decenoyl-CoA ⇌ CoA + Decenoyl Carnitine  (cytosol)
   Genes: CPT1A or CPT1C or CPT1B
   Evidence: PMID 7551818

50. Production of Decadienoylcarnitine, EC 2.3.1.21
   L-carnitine + 2-trans-4-cis-decadienoyl-CoA ⇌ CoA + Decadienoyl Carnitine  (cytosol)
   Genes: CPT1A or CPT1C or CPT1B
   Evidence: PMID 19578400

51. Production of Sebacoylcarnitine, EC 2.3.1.21
   L-carnitine + sebacoyl-CoA ⇌ CoA + Sebacoyl Carnitine  (cytosol)
   Genes: CPT1A or CPT1C or CPT1B
   Evidence: PMID 20173117

52. Transport of Sebacoyl Carnitine into Cytosol
   Sebacoyl Carnitine [peroxisome] ⇌ Sebacoyl Carnitine [cytosol]
   Genes: SLC25A20
   Evidence: PMID 18264800, 11001805, 10486279, 11257506

53. Production of 3-Ohdecanoylcarnitinec, EC 2.3.1.21
   (S)-hydroxydecanoyl-CoA + L-carnitine ⇌ CoA + 3-Hydroxydecanoylcarnitine  (cytosol)
   Genes: CPT1A or CPT1C or CPT1B
   Evidence: PMID 10657396, 15794660

54. Production of Dodecenoylcarnitine, EC 2.3.1.21
   (2E)-dodecenoyl-CoA + L-carnitine ⇌ CoA + Dodecenoyl Carnitine  (cytosol)
   Genes: CPT1A or CPT1C or CPT1B
   Evidence: PMID 18678604

55. Production of 3-Ohdodecanoylcarnitinec, EC 2.3.1.21
   (S)-3-hydroxydodecanoyl-CoA + L-carnitine ⇌ CoA + 3-Hydroxydodecanoylcarnitine  (cytosol)
   Genes: CPT1A or CPT1C or CPT1B
   Evidence: PMID 10657396, 15794660

56. Production of Tetradecenoylcarnitine, EC 2.3.1.21
   L-carnitine + tetradecenoyl-CoA ⇌ CoA + Tetradecenoyl Carnitine  (cytosol)
   Genes: CPT1A or CPT1C or CPT1B
   Evidence: PMID 19327992, 18670371, 15466478, 11433098

57. Production of 3-Hydroxytetradecenoyl Carnitine, EC 2.3.1.21
   L-carnitine + 3-hydroxy tetradecenoyl-7-CoA ⇌ CoA + 3-Hydroxy Tetradecenoyl-7-Carnitine  (cytosol)
   Genes: CPT1A or CPT1C or CPT1B
   Evidence: PMID 21281499

58. Production of Tetradecadienoylcarnitine, EC 2.3.1.21
   L-carnitine + tetradecadienoyl-CoA ⇌ CoA + Tetradecadienoyl Carnitine  (cytosol)
   Genes: CPT1A or CPT1C or CPT1B
   Evidence: PMID 11433098

59. Production of 3-Hydroxytetradeca Dienoyl Carnitine, EC 2.3.1.21
   L-carnitine + 3-hydroxy trans5,8tetradecadienoyl-CoA ⇌ CoA + 3-Hydroxy Trans5,8Tetradecadienoyl Carnitine  (cytosol)
   Genes: CPT1A or CPT1C or CPT1B
   Evidence: PMID 21281499

60. Production of 3-Hydroxytetradecanoylcarnitine, EC 2.3.1.21
   (S)-3-hydroxytetradecanoyl-CoA + L-carnitine ⇌ CoA + 3-Hydroxy-Tetradecanoyl Carnitine  (cytosol)
   Genes: CPT1A or CPT1C or CPT1B
   Evidence: PMID 15896654

61. Production of 3-Hydroxyhexadecenoylcarnitine, EC 2.3.1.21
   L-carnitine + 3-hydroxyhexadecenoyl-CoA ⇌ CoA + 3-Hydroxyhexadecenoylcarnitine  (cytosol)
   Genes: CPT1A or CPT1C or CPT1B
   Evidence: PMID 15794660

62. Production of 3-Hydroxy Hexadecadienoyl Carnitine, EC 2.3.1.21
   L-carnitine + 3-hydroxy trans7,10-hexadecadienoyl-CoA ⇌ CoA + 3-Hydroxy Trans7,10-Hexadecadienoyl Carnitine  (cytosol)
   Genes: CPT1A or CPT1C or CPT1B
   Evidence: PMID 21281499

63. Production of Hexadecanedioylcarnitine, EC 2.3.1.21
   L-carnitine + hexadecanedioyl-CoA ⇌ CoA + hexadecanedioic acid mono-L-carnitine ester  (cytosol)
   Genes: CPT1A or CPT1C or CPT1B
   Evidence: PMID 20173117
   Note: Journal of lipid research vol 15(1974)

64. Production of 3-Hydroxyhexadecanoylcarnitinec, EC 2.3.1.21
   L-carnitine + 3-hydroxyhexadecanoyl-CoA ⇌ CoA + 3-Hydroxyhexadecanoylcarnitine  (cytosol)
   Genes: CPT1A or CPT1C or CPT1B
   Evidence: PMID 15794660

65. Production of 3-Hydroxyoctadecenoylcarnitinec, EC 2.3.1.21
   L-carnitine + 3-hydroxyoctadecenoyl-CoA ⇌ CoA + 3-Hydroxy-Octadecenoyl Carnitine  (cytosol)
   Genes: CPT1A or CPT1C or CPT1B
   Evidence: PMID 15794660

66. Production of 3-Hydroxyoctadecadienoylcarnitine, EC 2.3.1.21
   L-carnitine + 3-hydroxyoctadecadienoyl-CoA ⇌ CoA + 3-Hydroxyoctadecadienoylcarnitine  (cytosol)
   Genes: CPT1A or CPT1C or CPT1B
   Evidence: PMID 15794660

67. Production of 3-Hydroxyoctadecanoylcarnitine, EC 2.3.1.21
   L-carnitine + (S)-3-hydroxyoctadecanoyl-CoA ⇌ CoA + 3-Hydroxyoctadecanoyl Carnitine  (cytosol)
   Genes: CPT1A or CPT1C or CPT1B
   Evidence: PMID 7977144

68. Production of 3-Hydroxybytyryl Carnitinec, EC 2.3.1.21
   (R)-3-hydroxybutanoyl-CoA + L-carnitine ⇌ CoA + 3-Hydroxy Butyryl Carnitine  (cytosol)
   Genes: CPT1A or CPT1C or CPT1B
   Evidence: PMID 17442642

69. Production of Isovalerylcarnitine, EC 2.3.1.21
   isovaleryl-CoA + L-carnitine ⇌ CoA + Isovaleryl Carnitine  (cytosol)
   Genes: CPT1A or CPT1C or CPT1B
   Evidence: PMID 20807522, 20591710

70. Production of Tiglylcarnitine, EC 2.3.1.21
   L-carnitine + tiglyl-CoA ⇌ CoA + Tiglyl Carnitine  (cytosol)
   Genes: CPT1A or CPT1B
   Evidence: PMID 8930414, 14518824

71. Production of Hexanoylcarnitine, EC 2.3.1.21
   hexanoyl-CoA + L-carnitine ⇌ CoA + Hexanoyl Carnitine  (cytosol)
   Genes: CPT1A or CPT1C or CPT1B
   Evidence: PMID 8214594, 8496747, 8491807

72. Production of Adipoylcarnitine, EC 2.3.1.21
   L-carnitine + adipoyl-CoA ⇌ CoA + Adipoyl Carnitine  (cytosol)
   Genes: CPT1A or CPT1C or CPT1B

73. Transport of Adipoyl Carnitine into Cytosol
   Adipoyl Carnitine [peroxisome] ⇌ Adipoyl Carnitine [cytosol]
   Genes: SLC25A20
   Evidence: PMID 18264800, 11001805, 10486279, 11257506

74. Production of Ocetenoylcarnitine, EC 2.3.1.21
   L-carnitine + octenoyl-CoA ⇌ CoA + Octenoyl Carnitine  (cytosol)
   Genes: CPT1A or CPT1C or CPT1B
   Evidence: PMID 16046200

75. Production of Suberylcarnitine, EC 2.3.1.21
   L-carnitine + suberyl-CoA ⇌ CoA + Suberyl Carnitine  (cytosol)
   Genes: CPT1A or CPT1C or CPT1B

76. Transport of Suberyl Carnitine into Cytosol
   Suberyl Carnitine [peroxisome] ⇌ Suberyl Carnitine [cytosol]
   Genes: SLC25A20
   Evidence: PMID 18264800, 11001805, 10486279, 11257506

77. Formation of Dodecanedioyl Carnitine, EC 2.3.1.21
   L-carnitine + dodecanedioyl-CoA ⇌ CoA + Dodecanedioyl Carnitine  (cytosol)
   Genes: CPT1A or CPT1C or CPT1B
   Evidence: PMID 16146704

78. Transport of Dodecanedioyl Carnitine into Cytosol
   Dodecanedioyl Carnitine [peroxisome] ⇌ Dodecanedioyl Carnitine [cytosol]
   Genes: SLC25A20
   Evidence: PMID 18264800, 11001805, 10486279, 11257506

79. Succ->C4Dcc, EC 2.3.1.21
   L-carnitine + succinyl-CoA ⇌ CoA + Succinyl Carnitine  (cytosol)
   Genes: CPT1A or CPT1C or CPT1B
   Evidence: PMID 15060085

80. Transport of Succinyl Carnitine into Cytosol
   Succinyl Carnitine [peroxisome] ⇌ Succinyl Carnitine [cytosol]
   Genes: SLC25A20
   Evidence: PMID 18264800, 11001805, 10486279, 11257506

81. Production of Glutaryl Carnitine, EC 2.3.1.21
   glutaryl-CoA + H+ + L-carnitine ⇌ CoA + Glutaryl Carnitine  (cytosol)
   Genes: CPT1A or CPT1C or CPT1B
   Evidence: PMID 16602100
   Note: http://www.perkinelmergenetics.com/GlutaricAcidemiaTypeI.html

82. (3-Hydroxyisovalerylcoa->3-Hydroxyisovalerylcarnitine), EC 2.3.1.21
   L-carnitine + 3-hydroxyisovaleryl-CoA ⇌ CoA + 3-Hydroxy-Isovaleryl Carnitine  (cytosol)
   Genes: CPT1A or CPT1B
   Evidence: PMID 8582058
   Note: http://www.perkinelmergenetics.com/3Hydroxy3MethylglutarylCoALyaseDeficiency.html

83. Transport of 11-Octadecenoyl Carnitine into the Mitochondrial Matrix
   L-carnitine + 11-octadecenoyl-CoA ⇌ CoA + (11Z)-octadecenoylcarnitine  (cytosol)
   Genes: CPT1A or CPT1C or CPT1B
   Evidence: PMID 10856709, 9063439, 11257506

84. Transport of 11-Octadecenoyl Carnitine into the Mitochondrial Matrix
   (11Z)-octadecenoylcarnitine [cytosol] ⇌ (11Z)-octadecenoylcarnitine [mitochondria]
   Genes: SLC25A20
   Evidence: PMID 10856709, 9063439, 11257506

85. Transport of 11-Octadecenoyl Carnitine into the Mitochondrial Matrix, EC 2.3.1.21
   CoA + (11Z)-octadecenoylcarnitine ⇌ L-carnitine + 11-octadecenoyl-CoA  (mitochondria)
   Genes: CPT2
   Evidence: PMID 10856709, 9063439, 11257506

86. Transport of octadecenoyl-CoA into Mitochondrial Matrix, EC 2.3.1.21
   CoA + Octadecenoyl Carnitine (Hypothetical, Position Of Double Bond Unknown) ⇌ L-carnitine + octadecenoyl-CoA  (mitochondria)
   Genes: CPT2
   Evidence: PMID 10856709, 9063439, 11257506

87. Fatty Acid Beta Oxidation (C18:1->C18:1Oh), Mitochondrial
   FAD + H2O + octadecenoyl-CoA → FADH2 + 3-hydroxyoctadecenoyl-CoA  (mitochondria)
   Genes: ACADVL and HADHA
   Evidence: PMID 9510849

88. Transport of 3-Hydroxyoctadecenoylcoa from Mitochondria into the Cytosol
   3-hydroxyoctadecenoyl-CoA [mitochondria] ⇌ 3-hydroxyoctadecenoyl-CoA [cytosol]
   Genes: DBI
   Evidence: PMID 20511713, 11859412, 16908521, 8001684

89. Beta Oxidation Fatty Acid, EC 4.2.1.74
   5 CoA + 4 FAD + 5 H2O + 5 NAD+ + 11-octadecenoyl-CoA → 5 acetyl-CoA + 4 FADH2 + 5 H+ + 5 NADH + octanoyl-CoA  (mitochondria)
   Genes: ACADM or ACADS

90. Fatty Acid Beta Oxidation (C18:1->C16:1), Mitochondrial
   CoA + FAD + H2O + NAD+ + 11-octadecenoyl-CoA → acetyl-CoA + FADH2 + H+ + NADH + palmitoleoyl-CoA  (mitochondria)
   Genes: ACADVL and HADHA and HADHB
   Evidence: PMID 20195903, 20490924, 17143551

91. Beta Oxidation Fatty Acid, EC 4.2.1.74
   4 CoA + 3 FAD + 4 H2O + 4 NAD+ + palmitoleoyl-CoA → 4 acetyl-CoA + 3 FADH2 + 4 H+ + 4 NADH + octanoyl-CoA  (mitochondria)
   Genes: ACADM or ACADS

92. Fatty Acid Beta Oxidation (C16:1->C14:1), Mitochondrial
   CoA + FAD + H2O + NAD+ + palmitoleoyl-CoA → (7Z)-tetradecenoyl-CoA + acetyl-CoA + FADH2 + H+ + NADH  (mitochondria)
   Genes: ACADVL and HADHA and HADHB
   Evidence: PMID 20195903, 20490924, 17143551

93. Fatty Acid Beta Oxidation (C14:1->C12:1), Mitochondrial
   (7Z)-tetradecenoyl-CoA + CoA + FAD + H2O + NAD+ → acetyl-CoA + FADH2 + H+ + NADH + 5-dodecenoyl-CoA  (mitochondria)
   Genes: ACADVL and HADHA and HADHB
   Evidence: PMID 20195903, 20490924, 17143551

94. Fatty Acid Beta Oxidation (C12:1->C10:1), Mitochondrial
   CoA + FAD + H2O + NAD+ + 5-dodecenoyl-CoA → acetyl-CoA + FADH2 + H+ + NADH + trans-3-decenoyl-CoA  (mitochondria)
   Genes: ACADM and ECHS1 and HADH and ACAA2
   Evidence: PMID 20195903, 20490924, 17143551

95. Fatty Acid Beta Oxidation (C14:1->C14:1Oh), Mitochondrial
   (7Z)-tetradecenoyl-CoA + FAD + H2O → FADH2 + 3-hydroxy tetradecenoyl-7-CoA  (mitochondria)
   Genes: ACADVL and HADHA
   Evidence: PMID 21281499

96. transport of 3-hydroxytetradecenoyl-CoA from mitochondria into cytosol
   3-hydroxy tetradecenoyl-7-CoA [mitochondria] ⇌ 3-hydroxy tetradecenoyl-7-CoA [cytosol]
   Genes: DBI
   Evidence: PMID 20511713, 11859412, 16908521, 8001684

97. Production of 3-Hydroxyhexadecenoylcoa
   FAD + H2O + palmitoleoyl-CoA → FADH2 + 3-hydroxyhexadecenoyl-CoA  (mitochondria)
   Genes: ACADVL and HADHA
   Evidence: PMID 9510849, 10657369

98. Transport of 3-Hydroxyhexadecenoylcoa from Mitochondria into the Cytosol
   3-hydroxyhexadecenoyl-CoA [mitochondria] ⇌ 3-hydroxyhexadecenoyl-CoA [cytosol]
   Genes: DBI
   Evidence: PMID 20511713, 11859412, 16908521, 8001684

99. Transport of octadecenoyl-CoA into Mitochondrial Matrix
   L-carnitine + octadecenoyl-CoA ⇌ CoA + Octadecenoyl Carnitine (Hypothetical, Position Of Double Bond Unknown)  (cytosol)
   Genes: CPT1A or CPT1C or CPT1B
   Evidence: PMID 10856709, 9063439, 11257506

100. Transport of octadecenoyl-CoA into Mitochondrial Matrix
   Octadecenoyl Carnitine (Hypothetical, Position Of Double Bond Unknown) [cytosol] ⇌ Octadecenoyl Carnitine (Hypothetical, Position Of Double Bond Unknown) [mitochondria]
   Genes: SLC25A20
   Evidence: PMID 10856709, 9063439, 11257506

101. Fatty Acid Beta Oxidation (C18:3->C16:3), Mitochondrial
   CoA + FAD + H2O + linolenoyl-CoA + NAD+ → acetyl-CoA + FADH2 + H+ + NADH + 7,10,13-hexadecatrienoyl-CoA  (mitochondria)
   Genes: ACADVL and HADHA and HADHB
   Evidence: PMID 20195903, 20490924, 17143551

102. Fatty Acid Beta Oxidation (C16:3->C14:3), Mitochondrial
   CoA + FAD + H2O + NAD+ + 7,10,13-hexadecatrienoyl-CoA → acetyl-CoA + FADH2 + H+ + NADH + 5,8,11-tetradecatrienoyl-CoA  (mitochondria)
   Genes: ACADVL and HADHA and HADHB
   Evidence: PMID 20195903, 20490924, 17143551

103. Fatty Acid Beta Oxidation (C14:3->C12:3), Mitochondrial
   CoA + FAD + H2O + NAD+ + 5,8,11-tetradecatrienoyl-CoA → acetyl-CoA + FADH2 + H+ + NADH + 3,6,9-dodecatrienoyl-CoA  (mitochondria)
   Genes: ACADVL and HADHA and HADHB
   Evidence: PMID 20195903, 20490924, 17143551

104. Isomerization (C12:3), Mitochondrial, EC 5.3.3.8
   3,6,9-dodecatrienoyl-CoA → 2,6,9-dodecatrienoyl-CoA  (mitochondria)
   Genes: ECI1
   Evidence: PMID 15351645

105. Fatty Acid Beta Oxidation (C12:3->C10:2), Mitochondrial
   CoA + H2O + NAD+ + 2,6,9-dodecatrienoyl-CoA → acetyl-CoA + H+ + NADH + 4,7-decadienoyl-CoA  (mitochondria)
   Genes: ECHS1 and HADH and ACAA2
   Evidence: PMID 20195903, 20490924, 17143551

106. Fatty Acid Beta Oxidation (C10:2->C10:3), Mitochondrial, EC 1.3.8.7
   FAD + 4,7-decadienoyl-CoA → FADH2 + 2,4,7-decatrienoyl-CoA  (mitochondria)
   Genes: ACADM
   Evidence: PMID 15337167

107. Fatty Acid Beta Oxidation (C10:3->C10:2), Mitochondrial, EC 1.3.1.124
   H+ + NADPH + 2,4,7-decatrienoyl-CoA → NADP+ + 3,7-decadienoyl-CoA  (mitochondria)
   Genes: DECR1
   Evidence: PMID 7818482

108. Isomerization (C10:2), Mitochondrial, EC 5.3.3.8
   3,7-decadienoyl-CoA → 2,7-decadienoyl-CoA  (mitochondria)
   Genes: ECI1
   Evidence: PMID 15351645

109. Fatty Acid Beta Oxidation (C10:2->C8:1), Mitochondrial
   CoA + H2O + NAD+ + 2,7-decadienoyl-CoA → acetyl-CoA + H+ + NADH + 5-octenoyl-CoA  (mitochondria)
   Genes: ECHS1 and HADH and ACAA2
   Evidence: PMID 20195903, 20490924, 17143551

110. Fatty Acid Beta Oxidation (C8:1->C6:1), Mitochondrial
   CoA + FAD + H2O + NAD+ + 5-octenoyl-CoA → acetyl-CoA + FADH2 + H+ + NADH + 3-hexenoyl-CoA  (mitochondria)
   Genes: ACADM and ECHS1 and HADH and ACAA2
   Evidence: PMID 20195903, 20490924, 17143551

111. Isomerization (C6:1), Mitochondrial, EC 5.3.3.8
   3-hexenoyl-CoA → (2E)-hexenoyl-CoA  (mitochondria)
   Genes: ECI1
   Evidence: PMID 15351645

112. trans-hex-2-enoyl-CoA reductase, EC 1.3.1.38
   (2E)-hexenoyl-CoA + H+ + NADPH ⇌ hexanoyl-CoA + NADP+  (mitochondria)
   Genes: MECR
   Evidence: PMID 12654921

113. Hexanoyl-CoA hydrolase, Mitochondrial, EC 3.1.2.2
   H2O + hexanoyl-CoA → CoA + H+ + hexanoic acid  (mitochondria)
   Genes: ACOT9

114. Hydrolysis of 7, 10, 13-Hexadecatrienoylcoa to 7, 10, 13-Hexadecatrienoic Acid, EC 3.1.2.2
   H2O + 7,10,13-hexadecatrienoyl-CoA → CoA + H+ + (Z,Z,Z)-7,10,13-hexadecatrienoic acid  (mitochondria)
   Genes: ACOT7 or ACOT8 or ACOT13 or ACOT2
   Evidence: PMID 11755680

115. Beta Oxidation Fatty Acid, EC 4.2.1.74
   5 CoA + 4 FAD + 5 H2O + 5 NAD+ + oleoyl-CoA → 5 acetyl-CoA + 4 FADH2 + 5 H+ + 5 NADH + octanoyl-CoA  (mitochondria)
   Genes: ACADM or ACADS

116. fatty-acid-CoA ligase, EC 6.2.1.3
   ATP + CoA + elaidate → (2E)-octadecenoyl-CoA + AMP + PPi  (cytosol)
   Genes: ACSL1
   Evidence: PMID 15292367

117. fatty-acid-CoA ligase (butanoate), mitochondrial, EC 6.2.1.2
   ATP + butyrate + CoA → AMP + butyryl-CoA + PPi  (mitochondria)
   Genes: ACSM1
   Evidence: PMID 11470804, 3297476

118. Beta Oxidation of Long Chain Fatty Acid, EC 1.3.8.7
   7 CoA + 7 FAD + 7 H2O + 7 NAD+ + palmitoyl-CoA → 8 acetyl-CoA + 7 FADH2 + 7 H+ + 7 NADH  (mitochondria)
   Genes: ACADM or ACADS
   Evidence: PMID 2565344, 3035565

119. Beta Oxidation of Long Chain Fatty Acid, EC 4.2.1.74
   4 CoA + 4 FAD + 4 H2O + 4 NAD+ + palmitoyl-CoA → 4 acetyl-CoA + 4 FADH2 + 4 H+ + 4 NADH + octanoyl-CoA  (mitochondria)
   Genes: ACADM or ACADS

120. Beta Oxidation of Long Chain Fatty Acid (Odd Chain), EC 1.3.8.7
   7 CoA + 7 FAD + 7 H2O + heptadecanoyl-CoA + 7 NAD+ → 7 acetyl-CoA + 7 FADH2 + 7 H+ + 7 NADH + propanoyl-CoA  (mitochondria)
   Genes: ACADM
   Evidence: PMID 2565344

121. Beta Oxidation of Fatty Acid, EC 4.2.1.74
   (6Z,9Z)-octadecadienoyl-CoA + 5 CoA + 3 FAD + 5 H2O + 5 NAD+ → 5 acetyl-CoA + 3 FADH2 + 5 H+ + 5 NADH + octanoyl-CoA  (mitochondria)
   Genes: ACADM or ACADS

122. Beta Oxidation of Long Chain Fatty Acid, EC 4.2.1.74
   5 CoA + 2 FAD + gamma-linolenoyl-CoA + 5 H2O + 5 NAD+ → 5 acetyl-CoA + 2 FADH2 + 5 H+ + 5 NADH + octanoyl-CoA  (peroxisome)
   Genes: (ACAA1 and HSD17B4 and ACOX1) or (ACAA1 and EHHADH and ACOX1)

123. acetyl-CoA C-acyltransferase, EC 2.3.1.16
   3-oxo-all-cis-6,9,12,15,18-tetracosapentaenoyl-CoA + CoA + 2 H+ ⇌ (7Z,10Z,13Z,16Z)-docosatetraenoyl-CoA + acetyl-CoA  (peroxisome)
   Genes: ACAA1
   Evidence: PMID 11734209

124. Beta Oxidation of Long Chain Fatty Acid, EC 4.2.1.74
   (7Z,10Z,13Z,16Z)-docosatetraenoyl-CoA + CoA + FAD + H2O + NAD+ → acetyl-CoA + arachidonoyl-CoA + FADH2 + H+ + NADH  (peroxisome)
   Genes: (ACAA1 and HSD17B4 and ACOX1) or (ACAA1 and EHHADH and ACOX1)

125. palmitoyl-CoA:L-carnitine O-palmitoyltransferase, EC 2.3.1.21
   arachidonoyl-CoA + L-carnitine → arachidonyl-carnitine + CoA  (peroxisome)
   Genes: CPT1A and CPT2
   Evidence: PMID 1735445, 1988962, 2355017, 6361812, 7892212

126. Fatty Acid Beta Oxidation (C20:4->C20:5), Peroxisomal, EC 1.3.3.6
   arachidonoyl-CoA + FAD → FADH2 + 2,5,8,11,14-eicosapentaenoyl-CoA  (peroxisome)
   Genes: ACOX1
   Evidence: PMID 18536048, 17458872

127. Fatty Acid Beta Oxidation (C20:5->C18:4), Peroxisomal
   CoA + H2O + NAD+ + 2,5,8,11,14-eicosapentaenoyl-CoA → acetyl-CoA + H+ + NADH + 3,6,9,12-octadecatetraenoyl-CoA  (peroxisome)
   Genes: ACAA1 and EHHADH and HSD17B4
   Evidence: PMID 20064629

128. Isomerization (C18:4), Peroxisomal
   3,6,9,12-octadecatetraenoyl-CoA → 2,6,9,12-octadecatetraenoyl-CoA  (peroxisome)
   Genes: EHHADH or ECI2
   Evidence: PMID 1495956, 2303409, 10419495, 3582650

129. Fatty Acid Beta Oxidation (C18:4->C16:3), Peroxisomal
   CoA + H2O + NAD+ + 2,6,9,12-octadecatetraenoyl-CoA → acetyl-CoA + H+ + NADH + 4,7,10-hexadecatrienoyl-CoA  (peroxisome)
   Genes: ACAA1 and EHHADH and HSD17B4
   Evidence: PMID 20064629

130. Fatty Acid Beta Oxidation (C16:3->C16:4), Peroxisomal, EC 1.3.3.6
   FAD + 4,7,10-hexadecatrienoyl-CoA → FADH2 + 2,4,7,10-hexadecatetraenoyl-CoA  (peroxisome)
   Genes: ACOX1
   Evidence: PMID 18536048, 17458872

131. Fatty Acid Beta Oxidation (C16:4->C16:3), Peroxisomal, EC 1.3.1.124
   H+ + NADPH + 2,4,7,10-hexadecatetraenoyl-CoA → NADP+ + 3,7,10-hexadecatrienoyl-CoA  (peroxisome)
   Genes: DECR2
   Evidence: PMID 11514237

132. Isomerization (C16:3), Peroxisomal
   3,7,10-hexadecatrienoyl-CoA → 2,7,10-hexadecatrienoyl-CoA  (peroxisome)
   Genes: EHHADH or ECI2
   Evidence: PMID 1495956, 2303409, 10419495, 3582650

133. Fatty Acid Beta Oxidation (C16:3->C14:2), Peroxisomal
   CoA + H2O + NAD+ + 2,7,10-hexadecatrienoyl-CoA → acetyl-CoA + (5Z,8Z)-tetradecadienoyl-CoA + H+ + NADH  (peroxisome)
   Genes: ACAA1 and EHHADH and HSD17B4
   Evidence: PMID 20558530

134. Fatty Acid Beta Oxidation (C14:2->C12:2), Peroxisomal
   (5Z,8Z)-tetradecadienoyl-CoA + CoA + FAD + H2O + NAD+ → acetyl-CoA + FADH2 + H+ + NADH + 3,6-dodecadienoyl-CoA  (peroxisome)
   Genes: ACAA1 and EHHADH and HSD17B4 and ACOX1
   Evidence: PMID 20558530

135. Isomerization (C12:2), Peroxisomal
   3,6-dodecadienoyl-CoA → 2,6-dodecadienoyl-CoA  (peroxisome)
   Genes: EHHADH or ECI2
   Evidence: PMID 1495956, 2303409, 10419495, 3582650

136. Fatty Acid Beta Oxidation (C12:2->C10:1), Peroxisomal
   CoA + H2O + NAD+ + 2,6-dodecadienoyl-CoA → 4-cis-decenoyl-CoA + acetyl-CoA + H+ + NADH  (peroxisome)
   Genes: ACAA1 and EHHADH and HSD17B4
   Evidence: PMID 20558530

137. long-chain-acyl-CoA dehydrogenase (4-cis-decenoyl-CoA), EC 1.3.8.8
   4-cis-decenoyl-CoA + FAD → FADH2 + 2-trans-4-cis-decadienoyl-CoA  (peroxisome)
   Genes: ACOX3 or ACOX1
   Evidence: PMID 10407780, 11356167, 8973539, 18536048, 17458872

138. Fatty Acid Beta Oxidation (C10:2->C10:1), Peroxisomal, EC 1.3.1.124
   H+ + NADPH + 2-trans-4-cis-decadienoyl-CoA → NADP+ + trans-3-decenoyl-CoA  (peroxisome)
   Genes: DECR2
   Evidence: PMID 11514237

139. peroxisomal acyl-CoA thioesterase, EC 4.1.1.65
   (7Z,10Z,13Z,16Z)-docosatetraenoyl-CoA + H2O → adrenic acid + CoA + H+  (peroxisome)
   Genes: ACOT2
   Evidence: PMID 10944470

140. Fatty Acid Beta Oxidation (C8->C6), Peroxisomal
   CoA + FAD + H2O + NAD+ + octanoyl-CoA → acetyl-CoA + FADH2 + H+ + hexanoyl-CoA + NADH  (peroxisome)
   Genes: ACAA1 and EHHADH and HSD17B4 and ACOX1
   Evidence: PMID 11411544

141. Fatty Acid Beta Oxidation (C6->C4), Peroxisomal
   CoA + FAD + H2O + hexanoyl-CoA + NAD+ → acetyl-CoA + butyryl-CoA + FADH2 + H+ + NADH  (peroxisome)
   Genes: ACAA1 and EHHADH and HSD17B4 and ACOX1
   Evidence: PMID 11356164

142. Hexanoyl-CoA hydrolase, Peroxisome, EC 3.1.2.-
   H2O + hexanoyl-CoA → CoA + H+ + hexanoic acid  (peroxisome)
   Genes: ACOT8

143. Beta Oxidation of Long Chain Fatty Acid, EC 4.2.1.74
   CoA + eicosanoyl-CoA + FAD + H2O + NAD+ → acetyl-CoA + FADH2 + H+ + NADH + stearoyl-CoA  (mitochondria)
   Genes: ACADM or ACADS

144. Fatty Acid Beta Oxidation (C18->C18Oh), Mitochondrial
   FAD + H2O + stearoyl-CoA → FADH2 + (S)-3-hydroxyoctadecanoyl-CoA  (mitochondria)
   Genes: ACADVL and HADHA
   Evidence: PMID 11751554

145. diazepam binding inhibitor, acyl-CoA binding protein
   (S)-3-hydroxyoctadecanoyl-CoA [mitochondria] ⇌ (S)-3-hydroxyoctadecanoyl-CoA [cytosol]
   Genes: DBI
   Evidence: PMID 20511713, 11859412, 16908521, 8001684

146. Beta Oxidation of Fatty Acid, EC 4.2.1.74
   CoA + dihomo-gamma-linolenoyl-CoA + FAD + H2O + NAD+ → acetyl-CoA + FADH2 + gamma-linolenoyl-CoA + H+ + NADH  (mitochondria)
   Genes: ACADM or ACADS

147. Beta Oxidation of Fatty Acid, EC 4.2.1.74
   5 CoA + gamma-linolenoyl-CoA + 5 H2O + 5 NAD+ + 2 O2 → 5 acetyl-CoA + 5 H+ + 2 H2O2 + 5 NADH + octanoyl-CoA  (mitochondria)
   Genes: ACADM or ACADS

148. Beta Oxidation Fatty Acid, EC 4.2.1.74
   (8Z,11Z,14Z,17Z)-eicosatetraenoyl-CoA + CoA + FAD + H2O + NAD+ → (6Z,9Z,12Z,15Z)-octadecatetraenoyl-CoA + acetyl-CoA + FADH2 + H+ + NADH  (mitochondria)
   Genes: ACADM or ACADS

149. Beta Oxidation of Fatty Acid, EC 4.2.1.74
   (6Z,9Z,12Z,15Z)-octadecatetraenoyl-CoA + 5 CoA + FAD + 5 H2O + 5 NAD+ → 5 acetyl-CoA + FADH2 + 5 H+ + 5 NADH + octanoyl-CoA  (mitochondria)
   Genes: ACADM or ACADS

150. Fatty Acid Beta Oxidation (C18:4->C16:4), Mitochondrial
   (6Z,9Z,12Z,15Z)-octadecatetraenoyl-CoA + CoA + FAD + H2O + NAD+ → acetyl-CoA + FADH2 + H+ + NADH + 4,7,10,13-hexadecatetraenoyl-CoA  (mitochondria)
   Genes: ACADVL and HADHA and HADHB
   Evidence: PMID 20195903, 20490924, 17143551

151. Fatty Acid Beta Oxidation (C16:4->C16:5), Mitochondrial, EC 1.3.8.-
   FAD + 4,7,10,13-hexadecatetraenoyl-CoA → FADH2 + 2,4,7,10,13-hexadecapentaenoyl-CoA  (mitochondria)
   Genes: ACADVL
   Evidence: PMID 17374501

152. Fatty Acid Beta Oxidation (C16:5->C16:4), Mitochondrial, EC 1.3.1.124
   H+ + NADPH + 2,4,7,10,13-hexadecapentaenoyl-CoA → NADP+ + 3,7,10,13-hexadecatetraenoyl-CoA  (mitochondria)
   Genes: DECR1
   Evidence: PMID 7818482

153. Isomerization (C16:4), Mitochondrial, EC 5.3.3.8
   3,7,10,13-hexadecatetraenoyl-CoA → 2,7,10,13-hexadecatetraenoyl-CoA  (mitochondria)
   Genes: ECI1
   Evidence: PMID 15351645

154. Fatty Acid Beta Oxidation (C16:4->C14:3), Mitochondrial
   CoA + H2O + NAD+ + 2,7,10,13-hexadecatetraenoyl-CoA → acetyl-CoA + H+ + NADH + 5,8,11-tetradecatrienoyl-CoA  (mitochondria)
   Genes: HADHA and HADHB
   Evidence: PMID 20195903, 20490924, 17143551

155. Beta Oxidation of Long Chain Fatty Acid, EC 4.2.1.74
   (7Z,10Z,13Z,16Z)-docosatetraenoyl-CoA + CoA + FAD + H2O + NAD+ → acetyl-CoA + arachidonoyl-CoA + FADH2 + H+ + NADH  (mitochondria)
   Genes: ACADM or ACADS

156. Beta Oxidation of Long Chain Fatty Acid, EC 1.3.8.7
   arachidonoyl-CoA + 9 CoA + 5 FAD + 9 H2O + 9 NAD+ → 10 acetyl-CoA + 5 FADH2 + 9 H+ + 9 NADH  (mitochondria)
   Genes: ACADM or ACADS
   Evidence: PMID 2565344, 3035565

157. acyl-CoA oxidase, EC 1.3.3.6
   arachidonoyl-CoA + O2 → 2-trans-cis,cis,cis,cis-4,8,11,14-eicosapentaenoyl-CoA + H2O2  (mitochondria)
   Genes: ACOX1
   Evidence: PMID 10407780, 7775433